One subsystem of AGORA2 Bacillus cereus IS195, a genome-scale metabolic model of Bacillus cereus IS195, version 2.01: 4 reactions and 1 gene.

reaction | equation | compartment | EC | gene rule | PMID
1,7-dimethylxanthine:oxygen oxidoreductase | H2O + O2 + Paraxanthine → 1,7-Dimethyluric acid + Hydrogen peroxide | cytosol | - | WP_000939613.1 | -
1-methylxanthine:oxygen oxidoreductase | 1-Methylxanthine + H2O + O2 → 1-Methyluric acid + Hydrogen peroxide | cytosol | - | WP_000939613.1 | -
3,7-dimethylxanthine:oxygen oxidoreductase | 3,7-Dimethylxanthine + H2O + O2 → 3,7-Dimethyluric acid + Hydrogen peroxide | cytosol | - | WP_000939613.1 | -
7-methylxanthine:oxygen oxidoreductase | 7-Methylxanthine + H2O + O2 → 7-Methyluric acid + Hydrogen peroxide | cytosol | - | WP_000939613.1 | -

Subsystem: Caffeine metabolism